Pathway: Biosynthesis of nucleotide sugars - Pelagerythrobacter marinus
KEGG pathway pmas01250
Organism: Pelagerythrobacter marinus (Prokaryotes > Bacteria > Alphaproteobacteria > Pelagerythrobacter)
Genes are placed on KEGG's reference pathway by orthology. The organism may not use every step.
Only part of this genome's gene assignments is listed here.
Class: Pathway map

[UDP-MurNAc biosynthesis, Fru-6P => UDP-MurNAc (module M00995, complete in this genome)]
(1) D-Fructose 6-phosphate => D-Glucosamine 6-phosphate. L-Glutamine + D-Fructose 6-phosphate <=> L-Glutamate + D-Glucosamine 6-phosphate (R00768, EC 2.6.1.16). Catalysed by glutamine---fructose-6-phosphate transaminase (isomerizing): glmS (NCF86_08630).
(2) D-Glucosamine 6-phosphate => alpha-D-Glucosamine 1-phosphate. alpha-D-Glucosamine 1-phosphate <=> D-Glucosamine 6-phosphate (R02060, EC 5.4.2.10). Catalysed by phosphoglucosamine mutase: glmM (NCF86_00370), glmM (NCF86_15500).
(3) alpha-D-Glucosamine 1-phosphate => N-Acetyl-alpha-D-glucosamine 1-phosphate. Acetyl-CoA + alpha-D-Glucosamine 1-phosphate <=> CoA + N-Acetyl-alpha-D-glucosamine 1-phosphate (R05332, EC 2.3.1.157). Catalysed by bifunctional UDP-N-acetylglucosamine pyrophosphorylase / glucosamine-1-phosphate N-acetyltransferase: glmU (NCF86_02400).
(4) N-Acetyl-alpha-D-glucosamine 1-phosphate => UDP-N-acetyl-alpha-D-glucosamine. UTP + N-Acetyl-alpha-D-glucosamine 1-phosphate <=> Diphosphate + UDP-N-acetyl-alpha-D-glucosamine (R00416, EC 2.7.7.23). Catalysed by bifunctional UDP-N-acetylglucosamine pyrophosphorylase / glucosamine-1-phosphate N-acetyltransferase: glmU.
(5) UDP-N-acetyl-alpha-D-glucosamine => UDP-N-acetyl-3-(1-carboxyvinyl)-D-glucosamine. Phosphoenolpyruvate + UDP-N-acetyl-alpha-D-glucosamine <=> UDP-N-acetyl-3-(1-carboxyvinyl)-D-glucosamine + Orthophosphate (R00660, EC 2.5.1.7). Catalysed by UDP-N-acetylglucosamine 1-carboxyvinyltransferase: murA (NCF86_13395), murA (NCF86_15435).
(6) UDP-N-acetyl-3-(1-carboxyvinyl)-D-glucosamine => UDP-N-acetylmuramate. UDP-N-acetylmuramate + NAD+ <=> UDP-N-acetyl-3-(1-carboxyvinyl)-D-glucosamine + NADH + H+ (R03191, EC 1.3.1.98). Catalysed by UDP-N-acetylmuramate dehydrogenase: murB (NCF86_02255). Alternatively: UDP-N-acetylmuramate + NADP+ <=> UDP-N-acetyl-3-(1-carboxyvinyl)-D-glucosamine + NADPH + H+ (R03192, EC 1.3.1.98). Catalysed by UDP-N-acetylmuramate dehydrogenase: murB.

[GDP-Man biosynthesis, Fru-6P => GDP-Man (module M01000, complete in this genome)]
(1) D-Fructose 6-phosphate <=> D-Mannose 6-phosphate. D-Mannose 6-phosphate <=> D-Fructose 6-phosphate (R00772, EC 5.3.1.8). Catalysed by mannose-6-phosphate isomerase: NCF86_00725.
(2) D-Mannose 6-phosphate <=> D-Mannose 1-phosphate (R01818, EC 5.4.2.8). Catalysed by phosphomannomutase: NCF86_12270.
(3) D-Mannose 1-phosphate => GDP-mannose. GTP + D-Mannose 1-phosphate <=> Diphosphate + GDP-mannose (R00885, EC 2.7.7.13). Catalysed by mannose-1-phosphate guanylyltransferase: NCF86_00720.

[UDP-GlcA/GalA biosynthesis, UDP-Glc => UDP-GlcA => UDP-GalA (module M00999, complete in this genome)]
(1) UDP-glucose => UDP-glucuronate. UDP-glucose + H2O + 2 NAD+ <=> UDP-glucuronate + 2 NADH + 2 H+ (R00286, EC 1.1.1.22). Catalysed by UDPglucose 6-dehydrogenase: NCF86_01765.
(2) UDP-glucuronate <=> UDP-D-galacturonate (R01385, EC 5.1.3.6). Catalysed by UDP-glucuronate 4-epimerase: NCF86_12655.

[UDP-ManNAcA biosynthesis, UDP-GlcNAc => UDP-ManNAcA (module M01014, complete in this genome)]
(1) UDP-N-acetyl-alpha-D-glucosamine <=> UDP-N-acetyl-D-mannosamine (R00420, EC 5.1.3.14). Catalysed by UDP-N-acetylglucosamine 2-epimerase (non-hydrolysing): wecB (NCF86_12665).
(2) UDP-N-acetyl-D-mannosamine => UDP-N-acetyl-D-mannosaminouronate. UDP-N-acetyl-D-mannosamine + 2 NAD+ + H2O <=> UDP-N-acetyl-D-mannosaminouronate + 2 NADH + 2 H+ (R03317, EC 1.1.1.336). Catalysed by UDP-N-acetyl-D-mannosaminuronic acid dehydrogenase: wecC (NCF86_12660).

[CMP-KDO biosynthesis, ribulose-5P => CMP-KDO (module M00063, partly present)]
(1) D-Ribulose 5-phosphate => D-Arabinose 5-phosphate. D-Arabinose 5-phosphate <=> D-Ribulose 5-phosphate (R01530, EC 5.3.1.13). Catalysed by arabinose-5-phosphate isomerase: kdsD (NCF86_15395).
(2) D-Arabinose 5-phosphate => 3-Deoxy-D-manno-octulosonate 8-phosphate. Reaction R03254.
(3) 3-Deoxy-D-manno-octulosonate 8-phosphate => 3-Deoxy-D-manno-octulosonate. 3-Deoxy-D-manno-octulosonate 8-phosphate + H2O <=> 3-Deoxy-D-manno-octulosonate + Orthophosphate (R03350, EC 3.1.3.45). Catalysed by 3-deoxy-D-manno-octulosonate 8-phosphate phosphatase (KDO 8-P phosphatase): kdsC (NCF86_15390).
(4) 3-Deoxy-D-manno-octulosonate => CMP-3-deoxy-D-manno-octulosonate. Reaction R03351.

[UDP-Glc biosynthesis, Glc => UDP-Glc (module M00549, partly present)]
(1) alpha-D-Glucose => alpha-D-Glucose 6-phosphate. ATP + alpha-D-Glucose <=> ADP + alpha-D-Glucose 6-phosphate (R01786, EC 2.7.1.2). Catalysed by glucokinase: glk (NCF86_01415).
(2) alpha-D-Glucose 6-phosphate => D-Glucose 1-phosphate. Reaction R00959.
(3) D-Glucose 1-phosphate => UDP-glucose. UTP + D-Glucose 1-phosphate <=> Diphosphate + UDP-glucose (R00289, EC 2.7.7.9). Catalysed by UTP--glucose-1-phosphate uridylyltransferase: NCF86_13400.

[UDP-MurNAc biosynthesis, anhMurNAc => UDP-MurNAc (module M00996, partly present)]
(1) 1,6-Anhydro-N-acetyl-beta-muramate => N-Acetylmuramic acid 6-phosphate. Reaction R12755.
(2) N-Acetylmuramic acid 6-phosphate => N-Acetylmuramate. Reaction R11785.
(3) N-Acetylmuramate => N-Acetylmuramic acid alpha-1-phosphate. N-Acetylmuramate + ATP <=> N-Acetylmuramic acid alpha-1-phosphate + ADP (R11024, EC 2.7.1.221). Catalysed by N-acetylmuramate 1-kinase: NCF86_03920.
(4) N-Acetylmuramic acid alpha-1-phosphate => UDP-N-acetylmuramate. N-Acetylmuramic acid alpha-1-phosphate + UTP <=> UDP-N-acetylmuramate + Diphosphate (R11025, EC 2.7.7.99). Catalysed by N-acetyl-alpha-D-muramate 1-phosphate uridylyltransferase: NCF86_03925.

[Further reactions]
- UDP-N-acetyl-alpha-D-glucosamine => UDP-2-acetamido-4-dehydro-2,6-dideoxyglucose. UDP-N-acetyl-alpha-D-glucosamine <=> UDP-2-acetamido-4-dehydro-2,6-dideoxyglucose + H2O (R10266, EC 4.2.1.135). Catalysed by UDP-N-acetylglucosamine 4,6-dehydratase: NCF86_12520.
- D-glycero-beta-D-manno-Heptose 7-phosphate => D-glycero-beta-D-manno-Heptose 1,7-bisphosphate. ATP + D-glycero-beta-D-manno-Heptose 7-phosphate <=> ADP + D-glycero-beta-D-manno-Heptose 1,7-bisphosphate (R05646, EC 2.7.1.167). Catalysed by D-beta-D-heptose 7-phosphate kinase / D-beta-D-heptose 1-phosphate adenosyltransferase: hldE (NCF86_16145).
- D-glycero-beta-D-manno-Heptose 1-phosphate => ADP-D-glycero-beta-D-manno-heptose. ATP + D-glycero-beta-D-manno-Heptose 1-phosphate <=> Diphosphate + ADP-D-glycero-beta-D-manno-heptose (R05644, EC 2.7.7.70). Catalysed by D-beta-D-heptose 7-phosphate kinase / D-beta-D-heptose 1-phosphate adenosyltransferase: hldE.
- UDP-N,N'-diacetylbacillosamine => 2,4-Diacetamido-2,4,6-trideoxy-D-mannopyranose. UDP-N,N'-diacetylbacillosamine + H2O <=> UDP + 2,4-Diacetamido-2,4,6-trideoxy-D-mannopyranose (R10187, EC 3.2.1.184). Catalysed by GDP/UDP-N,N'-diacetylbacillosamine 2-epimerase (hydrolysing): neuC (NCF86_12535).
- UDP-glucose <=> UDP-alpha-D-galactose (R00291, EC 5.1.3.2). Catalysed by UDP-glucose 4-epimerase: NCF86_13935, galE (NCF86_14850).
- alpha-D-Glucose 6-phosphate <=> D-Fructose 6-phosphate (R13199, EC 5.3.1.9). Catalysed by glucose-6-phosphate isomerase: pgi (NCF86_05980).
- N-Acetyl-D-glucosamine => N-Acetyl-alpha-D-glucosamine 1-phosphate. N-Acetyl-D-glucosamine + ATP <=> N-Acetyl-alpha-D-glucosamine 1-phosphate + ADP (R08968, EC 2.7.1.162, 2.7.1.-). Catalysed by N-acetylmuramate 1-kinase: NCF86_03920.

[Modules complete in this genome]
- UDP-GlcNAc biosynthesis, prokaryotes, Fru-6P => UDP-GlcNAc (M00909)
- UDP-MurNAc biosynthesis, Fru-6P => UDP-MurNAc (M00995)
- UDP-GlcA/GalA biosynthesis, UDP-Glc => UDP-GlcA => UDP-GalA (M00999)
- UDP-ManNAcA biosynthesis, UDP-GlcNAc => UDP-ManNAcA (M01014)
- GDP-Man biosynthesis, Fru-6P => GDP-Man (M01000)
